2026093.4 (emmamglass/bacterialvaginosis_interactions): Vitamin B6 metabolism
Organism: Bifidobacteriaceae bacterium NR016
3 reactions and 2 genes.
The model file names no subsystems; reactions are grouped by the subsystem or pathway that their identifiers have in BiGG, VMH, KEGG or MetaCyc, so a group may be only a fragment of its pathway.
The model names genes by KEGG entries, such as gva:HMPREF0424_1019. These are probably homologs, not this organism's own genes.

- 4-(Phosphonooxy)-threonine + H2O → 4-Hydroxy-L-threonine + Phosphate in the cytosol. O-Phospho-4-hydroxy-L-threonine phospho-lyase (adding water) (EC 4.2.3.1), encoded by gva:HMPREF0424_1019.
- Pyridoxol + NADP ⇌ Pyridoxal + NADPH + H+ in the cytosol. PYRIDOXINE-4-DEHYDROGENASE-RXN (EC 1.1.1.65), encoded by gva:HMPREF0424_0214.
- ATP + Pyridoxal ⇌ Pyridoxal phosphate + ADP + H+ in the cytosol. ATP:pyridoxal 5'-phosphotransferase (EC 2.7.1.35), no gene assigned.